28091.9 (emmamglass/ProbioticsAndWomensHealth): fatty acid beta-oxidation II (peroxisome)
Organism: Neisseria weaveri
3 reactions and 2 genes.
The model file names no subsystems; reactions are grouped by the subsystem or pathway that their identifiers have in BiGG, VMH, KEGG or MetaCyc, so a group may be only a fragment of its pathway.
Gene identifiers with a prefix, such as ctc:CTC_01387, appear to be sequence matches in KEGG and can belong to other species.

- Hexanoyl-CoA + O2 → H2O2 + (2E)-Hexenoyl-CoA in the cytosol. Acyl-Coa Oxidase (EC 1.3.3.6), encoded by ctc:CTC_01387 or sphz:E3D81_05400.
- Myristoyl-CoA + O2 → H2O2 + (2E)-Tetradecenoyl-CoA in the cytosol. Acyl-Coa Oxidase (EC 1.3.3.6), encoded by sphz:E3D81_05400.
- O2 + Palmitoyl-CoA → H2O2 + (2E)-Hexadecenoyl-CoA in the cytosol. Acyl-Coa Oxidase (EC 1.3.3.6), encoded by sphz:E3D81_05400.